A KEGG organism pathway
Organism: Aristaeella hokkaidonensis (Prokaryotes > Bacteria > Clostridia > Aristaeella)
Genes are placed on KEGG's reference pathway by orthology. The organism may not use every step.
Only part of this genome's gene assignments is listed here.

Reaction sequence 1
1) D-Galacturonate <=> D-Tagaturonate (R01983, EC 5.3.1.12). Catalysed by glucuronate isomerase: uxaC (JYE49_00340).
2) D-Tagaturonate <=> D-Altronate. D-Altronate + NAD+ <=> D-Tagaturonate + NADH + H+ (R02555, EC 1.1.1.58). Catalysed by tagaturonate reductase: JYE49_00320.
3) D-Altronate <=> 2-Dehydro-3-deoxy-D-gluconate. D-Altronate <=> 2-Dehydro-3-deoxy-D-gluconate + H2O (R01540, EC 4.2.1.7). Catalysed by altronate hydrolase: JYE49_00325.
4) 2-Dehydro-3-deoxy-D-gluconate <=> 2-Dehydro-3-deoxy-6-phospho-D-gluconate. ATP + 2-Dehydro-3-deoxy-D-gluconate <=> ADP + 2-Dehydro-3-deoxy-6-phospho-D-gluconate (R01541, EC 2.7.1.45). Catalysed by 2-dehydro-3-deoxygluconokinase: JYE49_00335.
5) 2-Dehydro-3-deoxy-6-phospho-D-gluconate <=> Pyruvate + D-Glyceraldehyde 3-phosphate. 2-Dehydro-3-deoxy-6-phospho-D-gluconate <=> D-Glyceraldehyde 3-phosphate + Pyruvate (R05605, EC 4.1.2.14). Catalysed by 2-dehydro-3-deoxyphosphogluconate aldolase / (4S)-4-hydroxy-2-oxoglutarate aldolase: JYE49_00330.

Reaction sequence 2
1) Acetyl-CoA <=> Acetyl phosphate. Acetyl-CoA + Orthophosphate <=> CoA + Acetyl phosphate (R00230, EC 2.3.1.8). Catalysed by putative phosphotransacetylase: JYE49_13035.
2) Acetyl phosphate <=> Acetate. ATP + Acetate <=> ADP + Acetyl phosphate (R00315, EC 2.7.2.1). Catalysed by acetate kinase: JYE49_03490.

Reaction sequence 3 (genes listed for only part of it)
1) CO2 + D-Ribulose 1,5-bisphosphate <=> 3-Phospho-D-glycerate. Reaction R00024.
2) 3-Phospho-D-glycerate <=> 3-Phospho-D-glyceroyl phosphate. ATP + 3-Phospho-D-glycerate <=> ADP + 3-Phospho-D-glyceroyl phosphate (R01512, EC 2.7.2.3). Catalysed by phosphoglycerate kinase: JYE49_05930.
3) 3-Phospho-D-glyceroyl phosphate <=> D-Glyceraldehyde 3-phosphate. D-Glyceraldehyde 3-phosphate + Orthophosphate + NAD+ <=> 3-Phospho-D-glyceroyl phosphate + NADH + H+ (R01061, EC 1.2.1.12). Catalysed by glyceraldehyde 3-phosphate dehydrogenase (phosphorylating): gap (JYE49_12445).
4) D-Glyceraldehyde 3-phosphate <=> Glycerone phosphate (R01015, EC 5.3.1.1). Catalysed by triosephosphate isomerase (TIM): JYE49_05925.
5) D-Glyceraldehyde 3-phosphate + Glycerone phosphate <=> D-Fructose 1,6-bisphosphate. D-Fructose 1,6-bisphosphate <=> Glycerone phosphate + D-Glyceraldehyde 3-phosphate (R01068, EC 4.1.2.13). Catalysed by fructose-bisphosphate aldolase, class II: JYE49_00740, fba (JYE49_05390).
6) D-Fructose 1,6-bisphosphate <=> D-Fructose 6-phosphate. Reaction R00762.
7) D-Fructose 6-phosphate + D-Glyceraldehyde 3-phosphate <=> D-Erythrose 4-phosphate + D-Xylulose 5-phosphate (R01067, EC 2.2.1.1). Catalysed by transketolase: JYE49_04255, JYE49_04260, JYE49_08415, JYE49_08420.
8) D-Erythrose 4-phosphate + Glycerone phosphate <=> Sedoheptulose 1,7-bisphosphate. Sedoheptulose 1,7-bisphosphate <=> Glycerone phosphate + D-Erythrose 4-phosphate (R01829, EC 4.1.2.13). Catalysed by fructose-bisphosphate aldolase, class II: JYE49_00740, fba.
9) From the product of step 7: D-Erythrose 4-phosphate + D-Fructose 6-phosphate <=> Sedoheptulose 7-phosphate + D-Glyceraldehyde 3-phosphate. Reaction R08575.
10) From the product of step 8: Sedoheptulose 1,7-bisphosphate <=> Sedoheptulose 7-phosphate. Reaction R01845.
11) Sedoheptulose 7-phosphate + D-Glyceraldehyde 3-phosphate <=> D-Ribose 5-phosphate + D-Xylulose 5-phosphate (R01641, EC 2.2.1.1). Catalysed by transketolase: JYE49_04255, JYE49_04260, JYE49_08415, JYE49_08420.
12) D-Ribose 5-phosphate <=> D-Ribulose 5-phosphate (R01056, EC 5.3.1.6). Catalysed by ribose 5-phosphate isomerase B: rpiB (JYE49_08440), rpiB (JYE49_08485).
13) From the product of step 11: D-Xylulose 5-phosphate <=> D-Ribulose 5-phosphate. D-Ribulose 5-phosphate <=> D-Xylulose 5-phosphate (R01529, EC 5.1.3.1). Catalysed by ribulose-phosphate 3-epimerase: rpe (JYE49_04110).
14) D-Ribulose 5-phosphate <=> D-Ribulose 1,5-bisphosphate. Reaction R01523.

Reaction sequence 4 (genes listed for only part of it)
1) Acetyl-CoA <=> Pyruvate. 2 Reduced ferredoxin + Acetyl-CoA + CO2 + 2 H+ <=> 2 Oxidized ferredoxin + Pyruvate + CoA (R01196, EC 1.2.7.1, 1.2.7.11). Catalysed by pyruvate ferredoxin oxidoreductase alpha subunit: porA (JYE49_00840); pyruvate ferredoxin oxidoreductase beta subunit: JYE49_00835; pyruvate ferredoxin oxidoreductase delta subunit: JYE49_00845; pyruvate ferredoxin oxidoreductase gamma subunit: JYE49_00850; 2-oxoglutarate/2-oxoacid ferredoxin oxidoreductase subunit alpha: JYE49_01265; 2-oxoglutarate/2-oxoacid ferredoxin oxidoreductase subunit beta: JYE49_01270; pyruvate-ferredoxin/flavodoxin oxidoreductase: nifJ (JYE49_10405). Alternatively: Pyruvate + CoA + Oxidized flavodoxin <=> Acetyl-CoA + CO2 + Reduced flavodoxin (R10866, EC 1.2.8.1). Catalysed by pyruvate-ferredoxin/flavodoxin oxidoreductase: nifJ.
2) Pyruvate <=> Phosphoenolpyruvate. ATP + Pyruvate + Orthophosphate <=> AMP + Phosphoenolpyruvate + Diphosphate (R00206, EC 2.7.9.1). Catalysed by pyruvate, orthophosphate dikinase: JYE49_04370.
3) Phosphoenolpyruvate <=> Oxaloacetate. Reaction R00345.
4) Oxaloacetate <=> (S)-Malate. Reaction R00342.
5) (S)-Malate <=> Fumarate. (S)-Malate <=> Fumarate + H2O (R01082, EC 4.2.1.2). Catalysed by fumarate hydratase, class II: fumC (JYE49_02405).
6) Fumarate <=> Succinate. Reaction R02164 or R00402.
7) Succinate <=> Succinyl-CoA. Reaction R00405.
8) Succinyl-CoA <=> 2-Oxoglutarate. 2 Reduced ferredoxin + Succinyl-CoA + CO2 + 2 H+ <=> 2 Oxidized ferredoxin + 2-Oxoglutarate + CoA (R01197, EC 1.2.7.11, 1.2.7.3). Catalysed by 2-oxoglutarate/2-oxoacid ferredoxin oxidoreductase subunit alpha: JYE49_01265; 2-oxoglutarate/2-oxoacid ferredoxin oxidoreductase subunit beta: JYE49_01270; 2-oxoglutarate ferredoxin oxidoreductase subunit delta: JYE49_01260; 2-oxoglutarate ferredoxin oxidoreductase subunit gamma: JYE49_01275.
9) 2-Oxoglutarate <=> Isocitrate. Isocitrate + NADP+ <=> 2-Oxoglutarate + CO2 + NADPH + H+ (R00267, EC 1.1.1.42). Catalysed by isocitrate dehydrogenase: JYE49_03195.
10) Isocitrate <=> cis-Aconitate. Isocitrate <=> cis-Aconitate + H2O (R01900, EC 4.2.1.3). Catalysed by aconitate hydratase: JYE49_14120.
11) cis-Aconitate <=> Citrate. Citrate <=> cis-Aconitate + H2O (R01325, EC 4.2.1.3). Catalysed by aconitate hydratase: JYE49_14120.
12) Citrate <=> (3S)-Citryl-CoA. Reaction R01322.
13) (3S)-Citryl-CoA <=> Oxaloacetate + Acetyl-CoA. Reaction R00354.

Reaction sequence 5 (genes listed for only part of it)
1) beta-D-Glucose 6-phosphate <=> D-Glucono-1,5-lactone 6-phosphate. Reaction R02736 or R10907.
2) D-Glucono-1,5-lactone 6-phosphate <=> 6-Phospho-D-gluconate. Reaction R02035.
3) 6-Phospho-D-gluconate <=> D-Ribulose 5-phosphate. Reaction R01528 or R10221.
4) D-Ribulose 5-phosphate <=> D-Xylulose 5-phosphate. Reaction R01529 (rpe), as in step 13 of reaction sequence 3.
5) From the product of step 3: D-Ribulose 5-phosphate <=> D-Ribose 5-phosphate. Reaction R01056 (rpiB), as in step 12 of reaction sequence 3.
6) D-Ribose 5-phosphate + D-Xylulose 5-phosphate <=> Sedoheptulose 7-phosphate + D-Glyceraldehyde 3-phosphate. Reaction R01641 (JYE49_04255, JYE49_04260, JYE49_08415, JYE49_08420), as in step 11 of reaction sequence 3.
7) Sedoheptulose 7-phosphate + D-Glyceraldehyde 3-phosphate <=> D-Erythrose 4-phosphate + D-Fructose 6-phosphate. Reaction R08575.
8) D-Erythrose 4-phosphate + D-Xylulose 5-phosphate <=> D-Fructose 6-phosphate + D-Glyceraldehyde 3-phosphate. Reaction R01067 (JYE49_04255, JYE49_04260, JYE49_08415, JYE49_08420), as in step 7 of reaction sequence 3.
9) D-Fructose 6-phosphate <=> alpha-D-Glucose 6-phosphate. alpha-D-Glucose 6-phosphate <=> D-Fructose 6-phosphate (R13199, EC 5.3.1.9). Catalysed by glucose-6-phosphate isomerase: JYE49_05225.
10) alpha-D-Glucose 6-phosphate <=> beta-D-Glucose 6-phosphate (R02739, EC 5.3.1.9). Catalysed by glucose-6-phosphate isomerase: JYE49_05225.

Further reactions
Acetyl-CoA <=> Malonyl-CoA. ATP + Acetyl-CoA + HCO3- <=> ADP + Orthophosphate + Malonyl-CoA (R00742, EC 6.4.1.2). Catalysed by acetyl-CoA carboxylase, biotin carboxylase subunit: JYE49_06145; acetyl-CoA carboxylase carboxyl transferase subunit alpha: JYE49_06135; acetyl-CoA carboxylase carboxyl transferase subunit beta: accD (JYE49_06140); acetyl-CoA carboxylase biotin carboxyl carrier protein: accB (JYE49_06155).
2-Hydroxymuconate <=> gamma-Oxalocrotonate (R03966, EC 5.3.2.6). Catalysed by 4-oxalocrotonate tautomerase: JYE49_12355.
Acetaldehyde <=> Acetyl-CoA. Acetaldehyde + CoA + NAD+ <=> Acetyl-CoA + NADH + H+ (R00228, EC 1.2.1.10). Catalysed by acetaldehyde dehydrogenase / alcohol dehydrogenase: adhE (JYE49_08025).
2-Hydroxy-5-methyl-cis,cis-muconate <=> 2-Oxo-5-methyl-cis-muconate (R05389, EC 5.3.2.6). Catalysed by 4-oxalocrotonate tautomerase: JYE49_12355.
(R)-2-Hydroxybutane-1,2,4-tricarboxylate <=> (Z)-But-1-ene-1,2,4-tricarboxylate. (R)-2-Hydroxybutane-1,2,4-tricarboxylate <=> (Z)-But-1-ene-1,2,4-tricarboxylate + H2O (R03444, EC 4.2.1.114). Catalysed by methanogen homoaconitase small subunit: JYE49_11640.
(Z)-But-1-ene-1,2,4-tricarboxylate <=> Homoisocitrate. Homoisocitrate <=> (Z)-But-1-ene-1,2,4-tricarboxylate + H2O (R04371, EC 4.2.1.114). Catalysed by methanogen homoaconitase small subunit: JYE49_11640.
(R)-2-Hydroxybutane-1,2,4-tricarboxylate <=> Homoisocitrate (R09720, EC 4.2.1.114). Catalysed by methanogen homoaconitase small subunit: JYE49_11640.
(R)-(Homo)2-citrate <=> cis-(Homo)2-aconitate. (R)-(Homo)2-citrate <=> cis-(Homo)2-aconitate + H2O (R10392, EC 4.2.1.114). Catalysed by methanogen homoaconitase small subunit: JYE49_11640.
cis-(Homo)2-aconitate <=> (-)-threo-Iso(homo)2-citrate. cis-(Homo)2-aconitate + H2O <=> (-)-threo-Iso(homo)2-citrate (R10393, EC 4.2.1.114). Catalysed by methanogen homoaconitase small subunit: JYE49_11640.
(R)-(Homo)2-citrate <=> (-)-threo-Iso(homo)2-citrate (R10391, EC 4.2.1.114). Catalysed by methanogen homoaconitase small subunit: JYE49_11640.
(R)-(Homo)3-citrate <=> cis-(Homo)3-aconitate. (R)-(Homo)3-citrate <=> cis-(Homo)3-aconitate + H2O (R10395, EC 4.2.1.114). Catalysed by methanogen homoaconitase small subunit: JYE49_11640.
cis-(Homo)3-aconitate <=> (-)-threo-Iso(homo)3-citrate. cis-(Homo)3-aconitate + H2O <=> (-)-threo-Iso(homo)3-citrate (R10396, EC 4.2.1.114). Catalysed by methanogen homoaconitase small subunit: JYE49_11640.
(R)-(Homo)3-citrate <=> (-)-threo-Iso(homo)3-citrate (R10394, EC 4.2.1.114). Catalysed by methanogen homoaconitase small subunit: JYE49_11640.
Oxaloacetate + Acetyl-CoA <=> Citrate. Citrate + CoA <=> Acetyl-CoA + H2O + Oxaloacetate (R00351, EC 2.3.3.3). Catalysed by citrate (Re)-synthase: JYE49_10255.
Isocitrate <=> Oxalosuccinate. Isocitrate + NADP+ <=> Oxalosuccinate + NADPH + H+ (R01899, EC 1.1.1.42). Catalysed by isocitrate dehydrogenase: JYE49_03195.
Oxalosuccinate <=> 2-Oxoglutarate. Oxalosuccinate <=> 2-Oxoglutarate + CO2 (R00268, EC 1.1.1.42). Catalysed by isocitrate dehydrogenase: JYE49_03195.
2-Oxoglutarate <=> L-Glutamate. L-Glutamate + NADP+ + H2O <=> 2-Oxoglutarate + Ammonia + NADPH + H+ (R00248, EC 1.4.1.13, 1.4.1.4). Catalysed by glutamate dehydrogenase (NADP+): gdhA (JYE49_07750); glutamate synthase (NADPH) small chain: gltA (JYE49_05380), JYE49_14800.
L-Lysine <=> D-Lysine (R00460, EC 5.1.1.10). Catalysed by amino-acid racemase: JYE49_00170.
Glycine <=> L-Serine. 5,10-Methylenetetrahydrofolate + Glycine + H2O <=> Tetrahydrofolate + L-Serine (R00945, EC 2.1.2.1). Catalysed by glycine hydroxymethyltransferase: JYE49_13880.
D-Glycerate <=> 2-Phospho-D-glycerate. D-Glycerate + ATP <=> 2-Phospho-D-glycerate + ADP (R08572, EC 2.7.1.165). Catalysed by glycerate 2-kinase: JYE49_08550.
2-Phospho-D-glycerate <=> Phosphoenolpyruvate. 2-Phospho-D-glycerate <=> Phosphoenolpyruvate + H2O (R00658, EC 4.2.1.11). Catalysed by enolase 1/2/3: eno (JYE49_09190).
Phenylacetic acid <=> Phenylacetyl-CoA. ATP + Phenylacetic acid + CoA <=> AMP + Diphosphate + Phenylacetyl-CoA (R02539, EC 6.2.1.30). Catalysed by phenylacetate-CoA ligase: JYE49_00830, JYE49_01390, JYE49_07735.
Acetate <=> Acetyl-CoA. ATP + Acetate + CoA <=> AMP + Diphosphate + Acetyl-CoA (R00235, EC 6.2.1.1). Catalysed by acetyl-CoA synthetase: JYE49_00500, JYE49_06130, JYE49_11535.
Formate + Tetrahydrofolate <=> 10-Formyltetrahydrofolate. Tetrahydrofolate + Formate + ATP <=> ADP + Orthophosphate + 10-Formyltetrahydrofolate (R00943, EC 6.3.4.3). Catalysed by formate--tetrahydrofolate ligase: JYE49_12125.
10-Formyltetrahydrofolate <=> 5,10-Methenyltetrahydrofolate. 5,10-Methenyltetrahydrofolate + H2O <=> 10-Formyltetrahydrofolate + H+ (R01655, EC 3.5.4.9). Catalysed by methylenetetrahydrofolate dehydrogenase (NADP+) / methenyltetrahydrofolate cyclohydrolase: folD (JYE49_05970).
5,10-Methenyltetrahydrofolate <=> 5,10-Methylenetetrahydrofolate. 5,10-Methylenetetrahydrofolate + NADP+ <=> 5,10-Methenyltetrahydrofolate + NADPH (R01220, EC 1.5.1.5). Catalysed by methylenetetrahydrofolate dehydrogenase (NADP+) / methenyltetrahydrofolate cyclohydrolase: folD.
5,10-Methylenetetrahydrofolate <=> 5-Methyltetrahydrofolate. 5-Methyltetrahydrofolate + NAD+ <=> 5,10-Methylenetetrahydrofolate + NADH + H+ (R07168, EC 1.5.1.54). Catalysed by methylenetetrahydrofolate reductase (NADH): metF (JYE49_14080).
(2R)-O-Phospho-3-sulfolactate <=> (2R)-3-Sulfolactate. (2R)-O-Phospho-3-sulfolactate + H2O <=> (2R)-3-Sulfolactate + Orthophosphate (R05789, EC 3.1.3.71). Catalysed by 2-phosphosulfolactate phosphatase: JYE49_02095.
L-Aspartate <=> 4-Phospho-L-aspartate. ATP + L-Aspartate <=> ADP + 4-Phospho-L-aspartate (R00480, EC 2.7.2.4). Catalysed by aspartate kinase: JYE49_12935.
4-Phospho-L-aspartate <=> L-Aspartate 4-semialdehyde. L-Aspartate 4-semialdehyde + Orthophosphate + NADP+ <=> 4-Phospho-L-aspartate + NADPH + H+ (R02291, EC 1.2.1.11). Catalysed by aspartate-semialdehyde dehydrogenase: asd (JYE49_03270).
L-Ribulose 5-phosphate <=> D-Xylulose 5-phosphate (R05850, EC 5.1.3.4). Catalysed by L-ribulose-5-phosphate 4-epimerase: JYE49_13190.
D-Fructose 6-phosphate <=> D-Fructose 1,6-bisphosphate. ATP + D-Fructose 6-phosphate <=> ADP + D-Fructose 1,6-bisphosphate (R00756, EC 2.7.1.11). Catalysed by 6-phosphofructokinase 1: JYE49_03890.
Oxaloacetate <=> Phosphoenolpyruvate. ATP + Oxaloacetate <=> ADP + Phosphoenolpyruvate + CO2 (R00341, EC 4.1.1.49). Catalysed by phosphoenolpyruvate carboxykinase (ATP): pckA (JYE49_05595).
(Z)-But-2-ene-1,2,3-tricarboxylate <=> (2S,3R)-3-Hydroxybutane-1,2,3-tricarboxylate. (2S,3R)-3-Hydroxybutane-1,2,3-tricarboxylate <=> (Z)-But-2-ene-1,2,3-tricarboxylate + H2O (R04425, EC 4.2.1.99). Catalysed by aconitate hydratase A / 2-methylisocitrate dehydratase: JYE49_14120.
Pyruvate <=> Phosphoenolpyruvate. ATP + Pyruvate <=> ADP + Phosphoenolpyruvate (R00200, EC 2.7.1.40). Catalysed by pyruvate kinase: pyk (JYE49_02685).
3-Phosphonopyruvate <=> Phosphonoacetaldehyde. 3-Phosphonopyruvate <=> Phosphonoacetaldehyde + CO2 (R04053, EC 4.1.1.82). Catalysed by phosphonopyruvate decarboxylase: aepY (JYE49_05000).
L-Glutamate <=> L-Glutamine. 2 L-Glutamate + 2 Oxidized ferredoxin <=> L-Glutamine + 2-Oxoglutarate + 2 Reduced ferredoxin + 2 H+ (R00021, EC 1.4.7.1). Catalysed by glutamate synthase (ferredoxin): gltB (JYE49_14795).
L-Glutamate <=> L-Glutamine. 2 L-Glutamate + NADP+ <=> L-Glutamine + 2-Oxoglutarate + NADPH + H+ (R00114, EC 1.4.1.13). Catalysed by glutamate synthase (NADPH) small chain: gltA, JYE49_14800.
L-Glutamate <=> L-Glutamyl-tRNA(Glu). tRNA(Glu) + L-Glutamate + ATP <=> L-Glutamyl-tRNA(Glu) + Diphosphate + AMP (R05578, EC 6.1.1.17). Catalysed by glutamyl-tRNA synthetase: JYE49_00605.
3-Phospho-D-glycerate <=> 3-Phosphonooxypyruvate. 3-Phospho-D-glycerate + NAD+ <=> 3-Phosphonooxypyruvate + NADH + H+ (R01513, EC 1.1.1.95). Catalysed by D-3-phosphoglycerate dehydrogenase / 2-oxoglutarate reductase: JYE49_06250, JYE49_07875.
D-Fructose 6-phosphate <=> D-Fructose 1,6-bisphosphate. Diphosphate + D-Fructose 6-phosphate <=> Orthophosphate + D-Fructose 1,6-bisphosphate (R00764, EC 2.7.1.90). Catalysed by diphosphate-dependent phosphofructokinase: JYE49_12315.
D-Ribose 5-phosphate <=> 5-Phospho-alpha-D-ribose 1-diphosphate. ATP + D-Ribose 5-phosphate <=> AMP + 5-Phospho-alpha-D-ribose 1-diphosphate (R01049, EC 2.7.6.1). Catalysed by ribose-phosphate pyrophosphokinase: JYE49_01180.
Glutaconyl-1-CoA <=> Crotonoyl-CoA. Glutaconyl-1-CoA <=> Crotonoyl-CoA + CO2 (R03028, EC 1.3.8.6, 7.2.4.5). Catalysed by carboxybiotin decarboxylase: JYE49_05575; glutaconyl-CoA/methylmalonyl-CoA decarboxylase subunit gamma: JYE49_05580.
L-Serine <=> O-Acetyl-L-serine. L-Serine + Acetyl-CoA <=> O-Acetyl-L-serine + CoA (R00586, EC 2.3.1.30). Catalysed by serine O-acetyltransferase: JYE49_05855, JYE49_10435.
Hydrogen sulfide + O-Acetyl-L-serine <=> Acetate + L-Cysteine. O-Acetyl-L-serine + Hydrogen sulfide <=> L-Cysteine + Acetate (R00897, EC 2.5.1.47). Catalysed by cysteine synthase: JYE49_00885, cysK (JYE49_00905), cysK (JYE49_01475), cysK (JYE49_14065).
L-Serine <=> 5,10-Methylenetetrahydromethanopterin. L-Serine + 5,6,7,8-Tetrahydromethanopterin <=> 5,10-Methylenetetrahydromethanopterin + Glycine + H2O (R09099, EC 2.1.2.1). Catalysed by glycine hydroxymethyltransferase: JYE49_13880.
2-Phospho-D-glycerate <=> 3-Phospho-D-glycerate (R01518, EC 5.4.2.11, 5.4.2.12). Catalysed by 2,3-bisphosphoglycerate-dependent phosphoglycerate mutase: gpmA (JYE49_09185), JYE49_12350; 2,3-bisphosphoglycerate-independent phosphoglycerate mutase: JYE49_01285.
alpha-D-Glucose 6-phosphate <=> beta-D-Fructose 6-phosphate (R02740, EC 5.3.1.9). Catalysed by glucose-6-phosphate isomerase: JYE49_05225.
L-Aspartate 4-semialdehyde <=> (2S,4S)-4-Hydroxy-2,3,4,5-tetrahydrodipicolinate. L-Aspartate 4-semialdehyde + Pyruvate <=> (2S,4S)-4-Hydroxy-2,3,4,5-tetrahydrodipicolinate + H2O (R10147, EC 4.3.3.7). Catalysed by 4-hydroxy-tetrahydrodipicolinate synthase: JYE49_13590.
Ammonia <=> L-Glutamine. ATP + L-Glutamate + Ammonia <=> ADP + Orthophosphate + L-Glutamine (R00253, EC 6.3.1.2). Catalysed by glutamine synthetase: JYE49_04170, glnA (JYE49_14785).
3'-Phosphoadenylyl sulfate <=> Adenylyl sulfate. 3'-Phosphoadenylyl sulfate + H2O <=> Adenylyl sulfate + Orthophosphate (R00508, EC 3.1.3.7). Catalysed by bifunctional oligoribonuclease and PAP phosphatase NrnA: JYE49_03790.
UDP-glucose <=> UDP-glucuronate. UDP-glucose + H2O + 2 NAD+ <=> UDP-glucuronate + 2 NADH + 2 H+ (R00286, EC 1.1.1.22). Catalysed by UDPglucose 6-dehydrogenase: JYE49_05620.
O-Phospho-L-serine <=> L-Serine. O-Phospho-L-serine + H2O <=> L-Serine + Orthophosphate (R00582, EC 3.1.3.3). Catalysed by phosphoserine / homoserine phosphotransferase: thrH (JYE49_13785).
(R)-Lactate <=> Pyruvate. (R)-Lactate + NAD+ <=> Pyruvate + NADH + H+ (R00704, EC 1.1.1.28). Catalysed by D-lactate dehydrogenase: JYE49_03015.
Ethanol <=> Acetaldehyde. Ethanol + NADP+ <=> Acetaldehyde + NADPH + H+ (R00746, EC 1.1.1.2). Catalysed by alcohol dehydrogenase (NADP+): JYE49_08645.
Ethanol <=> Acetaldehyde. Ethanol + NAD+ <=> Acetaldehyde + NADH + H+ (R00754, EC 1.1.1.1). Catalysed by acetaldehyde dehydrogenase / alcohol dehydrogenase: adhE.
D-Fructose 1-phosphate <=> Glycerone phosphate. D-Fructose 1-phosphate <=> Glycerone phosphate + D-Glyceraldehyde (R02568, EC 4.1.2.13). Catalysed by fructose-bisphosphate aldolase, class II: JYE49_00740, fba.
alpha-D-Glucose <=> beta-D-Glucose (R01602, EC 5.1.3.3). Catalysed by aldose 1-epimerase: JYE49_07595.
beta-D-Glucose <=> beta-D-Glucose 6-phosphate. ATP + beta-D-Glucose <=> ADP + beta-D-Glucose 6-phosphate (R01600, EC 2.7.1.2). Catalysed by glucokinase: JYE49_04835, JYE49_11460.
alpha-D-Glucose <=> alpha-D-Glucose 6-phosphate. ATP + alpha-D-Glucose <=> ADP + alpha-D-Glucose 6-phosphate (R01786, EC 2.7.1.2). Catalysed by glucokinase: JYE49_04835, JYE49_11460.
D-Glucose 1-phosphate <=> alpha-D-Glucose 6-phosphate (R00959, EC 5.4.2.2). Catalysed by phosphoglucomutase: JYE49_03405, JYE49_05010.
Butanal <=> Butanoyl-CoA. Butanal + CoA + NAD+ <=> Butanoyl-CoA + NADH + H+ (R01172, EC 1.2.1.10). Catalysed by acetaldehyde dehydrogenase / alcohol dehydrogenase: adhE.
D-Glucuronate <=> D-Fructuronate (R01482, EC 5.3.1.12). Catalysed by glucuronate isomerase: uxaC.
L-Homoserine <=> O-Phospho-L-homoserine. ATP + L-Homoserine <=> ADP + O-Phospho-L-homoserine (R01771, EC 2.7.1.39). Catalysed by phosphoserine / homoserine phosphotransferase: thrH.
O-Phospho-L-homoserine <=> L-Threonine. O-Phospho-L-homoserine + H2O <=> L-Threonine + Orthophosphate (R01466, EC 4.2.3.1). Catalysed by threonine synthase: JYE49_07700.
L-Threonine <=> Glycine. L-Threonine <=> Glycine + Acetaldehyde (R00751, EC 4.1.2.48). Catalysed by threonine aldolase: JYE49_03065.
L-Homoserine <=> L-Aspartate 4-semialdehyde. L-Homoserine + NAD+ <=> L-Aspartate 4-semialdehyde + NADH + H+ (R01773, EC 1.1.1.3). Catalysed by homoserine dehydrogenase: JYE49_11900.
L-Homoserine <=> L-Aspartate 4-semialdehyde. L-Homoserine + NADP+ <=> L-Aspartate 4-semialdehyde + NADPH + H+ (R01775, EC 1.1.1.3). Catalysed by homoserine dehydrogenase: JYE49_11900.
L-Homoserine <=> O-Succinyl-L-homoserine. Succinyl-CoA + L-Homoserine <=> CoA + O-Succinyl-L-homoserine (R01777, EC 2.3.1.46). Catalysed by homoserine O-succinyltransferase/O-acetyltransferase: metA (JYE49_05510).
Digalacturonate <=> D-Galacturonate. Digalacturonate + H2O <=> 2 D-Galacturonate (R07413, EC 3.2.1.67). Catalysed by galacturan 1,4-alpha-galacturonidase: JYE49_13685.
L-Rhamnose <=> L-Rhamnulose (R02437, EC 5.3.1.14). Catalysed by L-rhamnose isomerase: JYE49_00410.
L-Rhamnulose <=> L-Rhamnulose 1-phosphate. ATP + L-Rhamnulose <=> ADP + L-Rhamnulose 1-phosphate (R03014, EC 2.7.1.5). Catalysed by rhamnulokinase: JYE49_00405, JYE49_08595.
L-Rhamnulose 1-phosphate <=> (S)-Lactaldehyde + Glycerone phosphate. L-Rhamnulose 1-phosphate <=> Glycerone phosphate + (S)-Lactaldehyde (R02263, EC 4.1.2.19). Catalysed by rhamnulose-1-phosphate aldolase: rhaD (JYE49_00415), rhaD (JYE49_08590).
D-Mannonate <=> D-Fructuronate. D-Mannonate + NAD+ <=> D-Fructuronate + NADH + H+ (R02454, EC 1.1.1.57). Catalysed by fructuronate reductase: JYE49_00315.
6-Hydroxyhexanoic acid <=> Adipate semialdehyde. 6-Hydroxyhexanoic acid + NADP+ <=> Adipate semialdehyde + NADPH + H+ (R05231, EC 1.1.1.2). Catalysed by alcohol dehydrogenase (NADP+): JYE49_08645.
N-Succinyl-LL-2,6-diaminoheptanedioate <=> LL-2,6-Diaminoheptanedioate. N-Succinyl-LL-2,6-diaminoheptanedioate + H2O <=> Succinate + LL-2,6-Diaminoheptanedioate (R02734, EC 3.5.1.18). Catalysed by succinyl-diaminopimelate desuccinylase: pepV (JYE49_08245).
LL-2,6-Diaminoheptanedioate <=> meso-2,6-Diaminoheptanedioate (R02735, EC 5.1.1.7). Catalysed by diaminopimelate epimerase: JYE49_06040.
meso-2,6-Diaminoheptanedioate <=> L-Lysine. meso-2,6-Diaminoheptanedioate <=> L-Lysine + CO2 (R00451, EC 4.1.1.20). Catalysed by diaminopimelate decarboxylase: JYE49_11580.
L-Fucose <=> L-Fuculose (R03163, EC 5.3.1.25, 5.3.1.3). Catalysed by L-fucose/D-arabinose isomerase: JYE49_08585.
D-Allose 6-phosphate <=> D-Allulose 6-phosphate (R09030, EC 5.3.1.6). Catalysed by ribose 5-phosphate isomerase B: rpiB.
O-Phospho-L-serine <=> 3-Phosphonooxypyruvate. O-Phospho-L-serine + 2-Oxoglutarate <=> 3-Phosphonooxypyruvate + L-Glutamate (R04173, EC 2.6.1.52). Catalysed by phosphoserine aminotransferase: serC (JYE49_06255).
2,3,4,5-Tetrahydrodipicolinate <=> (2S,4S)-4-Hydroxy-2,3,4,5-tetrahydrodipicolinate. 2,3,4,5-Tetrahydrodipicolinate + NAD+ + H2O <=> (2S,4S)-4-Hydroxy-2,3,4,5-tetrahydrodipicolinate + NADH + H+ (R04198, EC 1.17.1.8). Catalysed by 4-hydroxy-tetrahydrodipicolinate reductase: JYE49_13595.
2,3,4,5-Tetrahydrodipicolinate <=> (2S,4S)-4-Hydroxy-2,3,4,5-tetrahydrodipicolinate. 2,3,4,5-Tetrahydrodipicolinate + NADP+ + H2O <=> (2S,4S)-4-Hydroxy-2,3,4,5-tetrahydrodipicolinate + NADPH + H+ (R04199, EC 1.17.1.8). Catalysed by 4-hydroxy-tetrahydrodipicolinate reductase: JYE49_13595.
N-Succinyl-LL-2,6-diaminoheptanedioate <=> N-Succinyl-2-L-amino-6-oxoheptanedioate. N-Succinyl-LL-2,6-diaminoheptanedioate + 2-Oxoglutarate <=> N-Succinyl-2-L-amino-6-oxoheptanedioate + L-Glutamate (R04475, EC 2.6.1.17). Catalysed by acetylornithine/N-succinyldiaminopimelate aminotransferase: JYE49_07045.
Chloroacetic acid <=> Glycolate. Chloroacetic acid + H2O <=> Glycolate + Hydrochloric acid (R05287, EC 3.8.1.2). Catalysed by 2-haloacid dehalogenase: JYE49_02785.
trans-3-Chloro-2-propene-1-ol <=> trans-3-Chloroallyl aldehyde. trans-3-Chloro-2-propene-1-ol + NAD+ <=> trans-3-Chloroallyl aldehyde + NADH + H+ (R05233, EC 1.1.1.1). Catalysed by acetaldehyde dehydrogenase / alcohol dehydrogenase: adhE.
cis-3-Chloro-2-propene-1-ol <=> cis-3-Chloroallyl aldehyde. cis-3-Chloro-2-propene-1-ol + NAD+ <=> cis-3-Chloroallyl aldehyde + NADH + H+ (R05234, EC 1.1.1.1). Catalysed by acetaldehyde dehydrogenase / alcohol dehydrogenase: adhE.
D-Mannonate <=> 2-Dehydro-3-deoxy-D-gluconate. D-Mannonate <=> 2-Dehydro-3-deoxy-D-gluconate + H2O (R05606, EC 4.2.1.8). Catalysed by mannonate dehydratase: uxuA (JYE49_00310).
1-Hydroxymethylnaphthalene <=> 1-Naphthaldehyde. 1-Hydroxymethylnaphthalene + NAD+ <=> 1-Naphthaldehyde + NADH + H+ (R06917, EC 1.1.1.1). Catalysed by acetaldehyde dehydrogenase / alcohol dehydrogenase: adhE.
(2-Naphthyl)methanol <=> 2-Naphthaldehyde. (2-Naphthyl)methanol + NAD+ <=> 2-Naphthaldehyde + NADH + H+ (R06927, EC 1.1.1.1). Catalysed by acetaldehyde dehydrogenase / alcohol dehydrogenase: adhE.
2,4-Diamino-6-nitrotoluene <=> 2,4-Diamino-6-hydroxylaminotoluene (R08034, EC 1.2.7.1). Catalysed by pyruvate ferredoxin oxidoreductase alpha subunit: porA; pyruvate ferredoxin oxidoreductase beta subunit: JYE49_00835; pyruvate ferredoxin oxidoreductase delta subunit: JYE49_00845; pyruvate ferredoxin oxidoreductase gamma subunit: JYE49_00850.

Other genes on the map
kduI (JYE49_00395): 5-dehydro-4-deoxy-D-glucuronate isomerase [K01815; EC 5.3.1.17]
JYE49_08640: fucose isomerase [K02431; EC 5.1.3.29]
JYE49_00275: cupin domain-containing protein [K26933; EC 4.2.99.25]

Name of this pathway: Microbial metabolism in diverse environments - Aristaeella hokkaidonensis
KEGG pathway ahc01120
Class: Pathway map

Modules complete in this genome
Galacturonate degradation, bacteria, galacturonate => pyruvate + glyceraldehyde-3P (M00631)
Phosphate acetyltransferase-acetate kinase pathway, acetyl-CoA => acetate (M00579)

Related pathways
Glycolysis / Gluconeogenesis; Citrate cycle (TCA cycle); Pentose phosphate pathway; Fructose and mannose metabolism; Ascorbate and aldarate metabolism; Purine metabolism; Glycine, serine and threonine metabolism; Lysine biosynthesis; Tyrosine metabolism; Phenylalanine metabolism; Benzoate degradation; Phosphonate and phosphinate metabolism; Inositol phosphate metabolism; Pyruvate metabolism; Chloroalkane and chloroalkene degradation; Naphthalene degradation; Glyoxylate and dicarboxylate metabolism; Methane metabolism; Carbon fixation by Calvin cycle; Other carbon fixation pathways; Vitamin B6 metabolism; Nicotinate and nicotinamide metabolism; Nitrogen metabolism; Sulfur metabolism
